Citric Acid Cycle in an organism or community that the file does not name
Subsystem of SRR9222191.asm1 (Gibbons-Lab/2021_microbiome_course_data), a genome-scale metabolic model of an organism or community that the file does not name. It holds 9 reactions and 10 genes.
The model file names no subsystems; reactions are grouped by the subsystem or pathway that their identifiers have in BiGG, VMH, KEGG or MetaCyc, so a group may be only a fragment of its pathway.

reaction | equation | compartment | EC | gene rule | PMID
FUM: Fumarase | Fumarate + H2O <-> L-Malate | cytosol | 4.2.1.2 | k79_60_108 or (k79_60_107 and k79_60_108) | -
MDH: Malate dehydrogenase | L-Malate + NAD+ <-> H+ + NADH + Oxaloacetate | cytosol | 1.1.1.299, 1.1.1.37 | k79_11_1 or k79_11_40 or k79_139_163 | -
CS: Citrate synthase | Acetyl-CoA + H2O + Oxaloacetate -> Citrate + CoA + H+ | cytosol | 2.3.3.1, 2.3.3.16, 2.3.3.3 | k79_109_41 | -
ACONT: Aconitate hydratase | Citrate <-> Isocitrate | cytosol | 4.2.1.3 | k79_109_42 | -
ACONTb: Aconitase (half-reaction B, Isocitrate hydro-lyase) | Cis-Aconitate + H2O <-> Isocitrate | cytosol | 4.2.1.3 | k79_109_42 | -
ICDHyr: Isocitrate dehydrogenase (NADP) | Isocitrate + NADP+ <-> 2-Oxoglutarate + CO2 + NADPH | cytosol | 1.1.1.42 | k79_109_43 | -
AKGDH: 2-Oxogluterate dehydrogenase | 2-Oxoglutarate + CoA + NAD+ -> CO2 + NADH + Succinyl-CoA | cytosol | 1.2.1.52, 1.2.4.2, 1.8.1.4, 2.3.1.61 | k79_73_2 | -
ACONTa: Aconitase (half-reaction A, Citrate hydro-lyase) | Citrate <-> Cis-Aconitate + H2O | cytosol | 4.2.1.3 | k79_109_42 | -
SUCD1: Succinate dehydrogenase | FADH2 + Fumarate -> FAD + Succinate | cytosol | 1.3.5.1 | k79_122_13 | -